Glycolysis / Gluconeogenesis in Ligilactobacillus ruminis DSM 20403 = NBRC 102161
Subsystem of Lactobacillus ruminis DSM 20403 = NBRC 102161 (Tjmoutinho/Lactobacillus), a genome-scale metabolic model of Ligilactobacillus ruminis DSM 20403 = NBRC 102161. It holds 19 reactions and 26 genes.
The model file names no subsystems; reactions are grouped by the subsystem or pathway that their identifiers have in BiGG, VMH, KEGG or MetaCyc, so a group may be only a fragment of its pathway.

1. ATP:oxaloacetate carboxy-lyase (transphosphorylating;phosphoenolpyruvate-forming) (rxn00247_c), EC 4.1.1.49
   ATP + Oxaloacetate -> ADP + CO2 + Phosphoenolpyruvate  (cytosol)
   Genes: 1423798_._4_._peg_._961

2. ITP:oxaloacetate carboxy-lyase (adding ITP; phosphoenolpyruvate-forming) (rxn00519_c), EC 4.1.1.32
   Oxaloacetate + ITP <-> CO2 + Phosphoenolpyruvate + IDP  (cytosol)
   Genes: 1423798_._4_._peg_._163

3. ATP:pyruvate 2-O-phosphotransferase (rxn00148_c), EC 2.7.1.40
   ATP + Pyruvate <-> ADP + Phosphoenolpyruvate + H+  (cytosol)
   Genes: 1423798_._4_._peg_._252

4. 2-phospho-D-glycerate hydro-lyase (phosphoenolpyruvate-forming) (rxn00459_c), EC 4.2.1.11
   2-Phospho-D-glycerate <-> H2O + Phosphoenolpyruvate  (cytosol)
   Genes: 1423798_._4_._peg_._1512

5. Salicin 6-phosphate glucohydrolase (rxn03482_c), EC 3.2.1.86
   H2O + Salicin-6P -> beta-D-Glucose 6-phosphate + Saligenin  (cytosol)
   Genes: (1423798_._4_._peg_._1472 or 1423798_._4_._peg_._1473 or 1423798_._4_._peg_._1746 or 1423798_._4_._peg_._842) or (1423798_._4_._peg_._1472 or 1423798_._4_._peg_._1473 or 1423798_._4_._peg_._1746 or 1423798_._4_._peg_._842)

6. beta-D-Glucose 6-phosphate ketol-isomerase (rxn02380_c), EC 5.3.1.9
   beta-D-Glucose 6-phosphate <-> D-fructose-6-phosphate  (cytosol)
   Genes: 1423798_._4_._peg_._718

7. ATP:beta-D-glucose 6-phosphotransferase (rxn01169_c), EC 2.7.1.1, 2.7.1.2
   ATP + beta-D-Glucose <-> ADP + H+ + beta-D-Glucose 6-phosphate  (cytosol)
   Genes: 1423798_._4_._peg_._978

8. alpha-D-Glucose 6-phosphate ketol-isomerase (rxn01977_c), EC 5.1.3.15, 5.3.1.9
   D-glucose-6-phosphate <-> beta-D-Glucose 6-phosphate  (cytosol)
   Genes: 1423798_._4_._peg_._718

9. D-Glyceraldehyde-3-phosphate:NAD+ oxidoreductase(phosphorylating) (rxn00781_c), EC 1.2.1.12, 1.2.1.59
   NAD + Phosphate + Glyceraldehyde3-phosphate <-> NADH + H+ + 1,3-Bisphospho-D-glycerate  (cytosol)
   Genes: 1423798_._4_._peg_._1515

10. ATP:3-phospho-D-glycerate 1-phosphotransferase (rxn01100_c), EC 2.7.2.3
   ATP + 3-Phosphoglycerate <-> ADP + 1,3-Bisphospho-D-glycerate  (cytosol)
   Genes: 1423798_._4_._peg_._1514

11. 3-phospho-D-glycerate 1,2-phosphomutase (rxn01216_c), EC 5.4.2.1, 5.4.2.4
   H+ + 1,3-Bisphospho-D-glycerate <-> DPG  (cytosol)
   Genes: 1423798_._4_._peg_._527

12. GTP:oxaloacetate carboxy-lyase (adding GTP;phosphoenolpyruvate-forming) (rxn00305_c), EC 4.1.1.32
   Oxaloacetate + GTP -> CO2 + GDP + Phosphoenolpyruvate  (cytosol)
   Genes: 1423798_._4_._peg_._163

13. (S)-Lactate:NAD+ oxidoreductase (rxn00499_c), EC 1.1.1.27
   NAD + L-Lactate <-> NADH + Pyruvate + H+  (cytosol)
   Genes: (1423798_._4_._peg_._1190 or 1423798_._4_._peg_._515) or (1423798_._4_._peg_._1190 or 1423798_._4_._peg_._515)

14. D-glyceraldehyde-3-phosphate aldose-ketose-isomerase (rxn00747_c), EC 5.3.1.1
   Glyceraldehyde3-phosphate <-> Glycerone-phosphate  (cytosol)
   Genes: 1423798_._4_._peg_._1513

15. Arbutin 6-phosphate glucohydrolase (rxn03481_c), EC 3.2.1.86
   H2O + Arbutin-6P -> Quinol + beta-D-Glucose 6-phosphate  (cytosol)
   Genes: (1423798_._4_._peg_._1472 or 1423798_._4_._peg_._1473 or 1423798_._4_._peg_._1746 or 1423798_._4_._peg_._842) or (1423798_._4_._peg_._1472 or 1423798_._4_._peg_._1473 or 1423798_._4_._peg_._1746 or 1423798_._4_._peg_._842)

16. 2-Phospho-D-glycerate 2,3-phosphomutase (rxn01106_c), EC 5.4.2.1, 5.4.2.11, 5.4.2.12
   2-Phospho-D-glycerate <-> 3-Phosphoglycerate  (cytosol)
   Genes: 1423798_._4_._peg_._1121 or 1423798_._4_._peg_._1417 or 1423798_._4_._peg_._1676 or 1423798_._4_._peg_._2059 or 1423798_._4_._peg_._889

17. Ethanol:NAD+ oxidoreductase (rxn00543_c), EC 1.1.1.1, 1.1.1.71
   NAD + Ethanol <-> NADH + H+ + Acetaldehyde  (cytosol)
   Genes: (1423798_._4_._peg_._1351 or 1423798_._4_._peg_._1649 or 1423798_._4_._peg_._1719) or (1423798_._4_._peg_._1351 or 1423798_._4_._peg_._1649 or 1423798_._4_._peg_._1719)

18. alpha-D-Glucose 1-phosphate 1,6-phosphomutase (rxn00704_c), EC 5.4.2.2, 5.4.2.5
   Glucose-1-phosphate <-> D-glucose-6-phosphate  (cytosol)
   Genes: 1423798_._4_._peg_._1448

19. D-glucose 1-epimerase (rxn01171_c), EC 5.1.3.3
   D-Glucose <-> beta-D-Glucose  (cytosol)
   Genes: 1423798_._4_._peg_._2042

Genes: 1423798_._4_._peg_._961, 1423798_._4_._peg_._163, 1423798_._4_._peg_._252, 1423798_._4_._peg_._1472, 1423798_._4_._peg_._1473, 1423798_._4_._peg_._1746, 1423798_._4_._peg_._842, 1423798_._4_._peg_._1515, 1423798_._4_._peg_._718, 1423798_._4_._peg_._1190, 1423798_._4_._peg_._515, 1423798_._4_._peg_._1513, 1423798_._4_._peg_._978, 1423798_._4_._peg_._1514, 1423798_._4_._peg_._1121, 1423798_._4_._peg_._1417, 1423798_._4_._peg_._1676, 1423798_._4_._peg_._2059, 1423798_._4_._peg_._889, 1423798_._4_._peg_._1351, 1423798_._4_._peg_._1649, 1423798_._4_._peg_._1719, 1423798_._4_._peg_._1512, 1423798_._4_._peg_._527, 1423798_._4_._peg_._1448, 1423798_._4_._peg_._2042